One subsystem of Path2Models BMID000000142797, a genome-scale metabolic model of Pectobacterium sp. (strain SCC3193): 17 reactions and 16 genes.
The model assigns no subsystems; reactions are grouped by the KEGG pathway of their KEGG reaction, so a group may be only a fragment of its pathway. Arrows are two-way because the pipeline did not curate directions.

1. Biotinyl-5'-AMP:apo-[carboxylase] ligase (AMP-forming), EC 6.3.4.10, 6.3.4.11, 6.3.4.15, 6.3.4.9
   H(+) + AMP + Holo-[carboxylase] ⇌ biotinyl-5'-AMP + Apo-[carboxylase]  (intracellular)
   Genes: W5S_0207

2. biotin:CoA ligase (AMP-forming), EC 6.2.1.11, 6.3.4.10, 6.3.4.11, 6.3.4.15, 6.3.4.9
   H(+) + ATP + biotin ⇌ diphosphate(3-) + biotinyl-5'-AMP  (intracellular)
   Genes: W5S_0207

3. 7,8-Diaminononanoate:carbon-dioxide cyclo-ligase, EC 6.3.3.3
   3 H(+) + dethiobiotin(1-) + ADP + phosphate ⇌ 7,8-diaminononanoate cation + CO(2) + ATP  (intracellular)
   Genes: W5S_2290 or W5S_2944

4. 6-Carboxyhexanoyl-CoA:L-alanine C-carboxyhexanoyltransferase (decarboxylating), EC 2.3.1.47
   H(+) + L-alanine zwitterion + pimeloyl-CoA(5-) ⇌ 8-amino-7-oxononanoic acid zwitterion + CoA + CO(2)  (intracellular)
   Genes: W5S_2946

5. S-Adenosyl-L-methionine:8-amino-7-oxononanoate aminotransferase, EC 2.6.1.62
   8-amino-7-oxononanoic acid zwitterion + S-adenosyl-L-methionine ⇌ 7,8-diaminononanoate cation + S-adenosyl-4-methylthio-2-oxobutanoate  (intracellular)
   Genes: W5S_2948

6. RXN-11484.c, EC 2.3.1.47
   8-amino-7-oxononanoic acid zwitterion + CO(2) + holo-[acyl-carrier protein] ⇌ Pimelyl-[acyl-carrier protein] + L-alanine zwitterion  (intracellular)
   Genes: W5S_2946

7. pimelyl-[acyl-carrier protein] methyl ester hydrolase, EC 3.1.1.85
   Pimelyl-[acyl-carrier protein] + methanol ⇌ Pimelyl-[acyl-carrier protein] methyl ester + H2O  (intracellular)
   Genes: W5S_4276

8. pimelyl-[acyl-carrier protein]-methyl-ester:NADP+ oxidoreductase, EC 1.3.1.10
   H(+) + NADPH + Enoylpimeloyl-[acp] methyl ester ⇌ Pimelyl-[acyl-carrier protein] methyl ester + NADP(+)  (intracellular)
   Genes: W5S_2588

9. 3-hydroxyglutaryl-[acp]-methyl-ester:NADP+ oxidoreductase, EC 1.1.1.100
   H(+) + NADPH + 3-Ketoglutaryl-[acp] methyl ester ⇌ NADP(+) + 3-Hydroxyglutaryl-[acp] methyl ester  (intracellular)
   Genes: W5S_2788 or W5S_4767

10. 3-hydroxyglutaryl-[acp]-methyl-ester hydro-lyase, EC 4.2.1.59
   H2O + Enoylglutaryl-[acp] methyl ester ⇌ 3-Hydroxyglutaryl-[acp] methyl ester  (intracellular)
   Genes: W5S_3348

11. glutaryl-[acp]-methyl-ester:NADP+ oxidoreductase, EC 1.3.1.10
   H(+) + NADPH + Enoylglutaryl-[acp] methyl ester ⇌ NADP(+) + Glutaryl-[acp] methyl ester  (intracellular)
   Genes: W5S_2588

12. glutaryl-[acp]-methyl-ester:malonyl-[acyl-carrier protein] C-acyltransferase (decarboxylating), EC 2.3.1.179, 2.3.1.41
   CO(2) + holo-[acyl-carrier protein] + 3-Ketopimeloyl-[acp] methyl ester ⇌ carboxyacetyl-[acyl-carrier protein] + Glutaryl-[acp] methyl ester  (intracellular)
   Genes: W5S_1343 or W5S_4765 or W5S_2786 or W5S_4768

13. S-adenosyl-L-methionine:malonyl-CoA O-methyltransferase, EC 2.1.1.197
   H(+) + S-adenosyl-L-homocysteine + Malonyl-[acp] methyl ester ⇌ S-adenosyl-L-methionine + carboxyacetyl-[acyl-carrier protein]  (intracellular)
   Genes: W5S_2945

14. dethiobiotin:sulfur sulfurtransferase, EC 2.8.1.6
   2 H(+) + dethiobiotin(1-) + 2 S-adenosyl-L-methionine + 2 e(-) + a sulfur acceptor ⇌ biotin + 2 5'-deoxyadenosine + 2 L-methionine zwitterion  (intracellular)
   Genes: W5S_2947

15. malonyl-[acyl-carrier protein]-methyl-ester:malonyl-[acyl-carrier protein] C-acyltransferase, EC 2.3.1.179, 2.3.1.41
   CO(2) + holo-[acyl-carrier protein] + 3-Ketoglutaryl-[acp] methyl ester ⇌ carboxyacetyl-[acyl-carrier protein] + Malonyl-[acp] methyl ester  (intracellular)
   Genes: W5S_1343 or W5S_4765 or W5S_2786 or W5S_4768

16. 3-hydroxypimeloyl-[acp]-methyl-ester:NADP+ oxidoreductase, EC 1.1.1.100
   H(+) + NADPH + 3-Ketopimeloyl-[acp] methyl ester ⇌ NADP(+) + 3-Hydroxypimeloyl-[acp] methyl ester  (intracellular)
   Genes: W5S_2788 or W5S_4767

17. 3-hydroxypimeloyl-[acp]-methyl-ester hydro-lyase, EC 4.2.1.59
   H2O + Enoylpimeloyl-[acp] methyl ester ⇌ 3-Hydroxypimeloyl-[acp] methyl ester  (intracellular)
   Genes: W5S_3348

Subsystem: Biotin metabolism